Reactions with no subsystem in an organism or community that the file does not name (part 1 of 7)
Subsystem of nies144 (asaldivar93/haematococcus_lacustris), a genome-scale metabolic model of an organism or community that the file does not name. It holds 1189 reactions and 528 genes.

1. Methionine synthase (METS), EC 2.1.1.13
   5-Methyltetrahydrofolate + L-Homocysteine <=> H+ + L-Methionine + 5,6,7,8-Tetrahydrofolate  (cytoplasm)
   Genes: GFH17998.1
   KEGG R00946

2. Methionine Transaminase (METTRANSc), EC 2.6.1.88
   Pyruvate + L-Methionine <=> L-Alanine + 4-Methyl-Thio-Oxo-Butyrate  (cytoplasm)
   Genes: GFH08911.1

3. L-cysteine sulfinic acid desulfurase (CYSSADS), EC 4.1.1.12, 4.4.1.1
   3-Sulfino-L-alanine + 2 H+ <=> L-Alanine + Sulfur dioxide  (cytoplasm)
   Genes: GFH13171.1
   KEGG R00863

4. Aspartate 4-decarboxylase (ASP4DC), EC 4.1.1.12, 4.4.1.1
   L-Aspartate + H+ <=> L-Alanine + CO2  (cytoplasm)
   Genes: GFH13171.1
   KEGG R00397

5. Alanine glyoxylate aminotransferase  irreversible (AGTi), EC 2.6.1.44, 2.6.1.45, 2.6.1.7
   L-Alanine + Glyoxylate <=> Glycine + Pyruvate  (cytoplasm)
   Genes: GFH13351.1
   KEGG R00369

6. Glycine Cleavage System (GLYCL), EC 1.4.1.27, 1.4.4.2, 1.8.1.4, 2.1.2.10
   Glycine + NAD+ + 5,6,7,8-Tetrahydrofolate <=> CO2 + 5,10-Methylenetetrahydrofolate + NADH + Ammonium  (cytoplasm)
   Genes: GFH27909.1 or GFH31532.1
   KEGG R01221

7. 3-methyl-2-oxobutanoate hydroxymethyltransferase (MOHMT), EC 2.1.2.11
   3-Methyl-2-oxobutanoate + H2O + 5,10-Methylenetetrahydrofolate <=> 2-Dehydropantoate + 5,6,7,8-Tetrahydrofolate  (cytoplasm)
   Genes: GFH29745.1
   KEGG R01226

8. Dihydrofolate reductase (DHFR), EC 1.5.1.3, 1.5.1.5
   7,8-Dihydrofolate + H+ + NADPH <=> NADP+ + 5,6,7,8-Tetrahydrofolate  (cytoplasm)
   Genes: GFH08258.1
   KEGG R00939

9. Tetrahydrofolate:L-glutamate gamma-ligase (ADP-forming) (THFGLUS), EC 6.3.2.17
   ATP + L-Glutamate + 5,6,7,8-Tetrahydrofolate => ADP + Phosphate + Tetrahydrofolyl-[Glu](2)  (cytoplasm)
   Genes: KAJ9510738.1
   MetaNetX MNXR143412

10. phosphoribosylglycinamide formyltransferase, cytosol (FPGFT)
   10-Formyltetrahydrofolate + N1-(5-Phospho-D-ribosyl)glycinamide <=> N2-Formyl-N1-(5-phospho-D-ribosyl)glycinamide + H+ + 5,6,7,8-Tetrahydrofolate  (cytoplasm)
   Genes: KAJ9505284.1

11. phosphoribosylformylglycinamidine synthase (PRFGS), EC 6.3.5.3
   ATP + N2-Formyl-N1-(5-phospho-D-ribosyl)glycinamide + L-Glutamine + H2O => ADP + 2-(Formamido)-N1-(5-phospho-D-ribosyl)acetamidine + L-Glutamate + H+ + Phosphate  (cytoplasm)
   Genes: KAJ9506733.1
   Rhea 17129; MetaNetX MNXR138721

12. Pyridoxal-5-phosphate synthase (PLPS_1), EC 4.3.3.6
   D-glyceraldehyde 3-phosphate + L-Glutamine + D-Ribulose 5-phosphate <=> L-Glutamate + 3 H2O + 2 H+ + Phosphate + Pyridoxal phosphate  (cytoplasm)
   Genes: GFH09757.1 or GFH21184.1 or GFH26569.1

13. 1-pyrroline-5-carboxylate dehydrogenase (P5CD), EC 1.2.1.3, 1.2.1.88, 1.5.1.12
   1-Pyrroline-5-carboxylate + 2 H2O + NAD+ <=> L-Glutamate + H+ + NADH  (cytoplasm)
   Genes: GFH23969.1 or GFH16522.1 or GFH08145.1
   KEGG R00707

14. Glutamine phosphoribosyldiphosphate amidotransferase (GLUPRT), EC 2.4.2.14
   L-Glutamine + H2O + 5-Phospho-alpha-D-ribose 1-diphosphate <=> L-Glutamate + Diphosphate + 5-Phospho-beta-D-ribosylamine  (cytoplasm)
   Genes: GFH24571.1 or GFH22991.1 or GFH30538.1
   KEGG R01072

15. Anthranilate synthase (ANS), EC 4.1.3.27
   Chorismate + L-Glutamine <=> Anthranilate + L-Glutamate + H+ + Pyruvate  (cytoplasm)
   Genes: GFH20025.1
   KEGG R00986

16. Anthranilate phosphoribosyltransferase (ANPRT), EC 2.4.2.18
   Anthranilate + 5-Phospho-alpha-D-ribose 1-diphosphate <=> Diphosphate + N-(5-Phospho-D-ribosyl)anthranilate  (cytoplasm)
   Genes: GFH14795.1
   KEGG R01073

17. Anthranilate synthase 2 (ANS2), EC 4.1.3.27
   Chorismate + Ammonium <=> Pyruvate + H+ + Anthranilate + H2O  (cytoplasm)
   Genes: GFH20025.1
   KEGG R00985

18. Pyruvate formate lyase (PFL), EC 2.3.1.54
   CoA + Pyruvate <=> Acetyl-CoA + Formate  (cytoplasm)
   Genes: GFH24260.1 or GFH09471.1
   KEGG R00212

19. Oxopimelylcoa:glutarylcoa acyltransferase (OGCOAAT), EC 2.3.1.-, 2.3.1.16
   3-Oxopimeloyl-CoA + CoA <=> Acetyl-CoA + Glutaryl-CoA mitochondria + 5 H+  (cytoplasm)
   Genes: GFH09286.1 or GFH27624.1
   KEGG R05586

20. D-glucose O-acetyltransferase (GLCATr), EC 2.3.1.79
   Acetyl-CoA + D-Glucose <=> 6-Acetyl-D-glucose + CoA  (cytoplasm)
   Genes: GFH06442.1

21. 3-oxoadipyl-CoA thiolase (3OXCOAT), EC 2.3.1.-, 2.3.1.16, 2.3.1.174
   CoA + 3-Oxoadipyl-CoA <=> Acetyl-CoA + Succinyl-CoA  (cytoplasm)
   Genes: GFH09286.1 or GFH27624.1
   KEGG R00829

22. Acetyl CoA C acyltransferase  decanoyl CoA (ACACT5r_1), EC 2.3.1.16
   Acetyl-CoA + Decanoyl CoA C31H50N7O17P3S <=> 3-Oxododecanoyl-CoA + CoA  (cytoplasm)
   Genes: GFH09286.1 or GFH27624.1

23. 3-ketoacyl-CoA thiolase (ACACT10), EC 2.3.1.16, 2.3.1.9
   3-Oxododecanoyl-CoA + CoA <=> Acetyl-CoA + Decanoyl-CoA (n-C10:0CoA)  (cytoplasm)
   Genes: GFH09286.1 or GFH27624.1 or GFH06947.1
   KEGG R04742

24. 3-ketoacyl-CoA thiolase (ACACT12), EC 2.3.1.155, 2.3.1.16, 2.3.1.9
   3-Oxohexadecanoyl-CoA + CoA <=> Acetyl-CoA + Tetradecanoyl-CoA (n-C14:0CoA)  (cytoplasm)
   Genes: GFH09286.1 or GFH27624.1 or GFH06947.1
   KEGG R03991

25. 3-ketoacyl-CoA thiolase (ACACT11), EC 2.3.1.16, 2.3.1.9
   3-Oxohexanoyl-CoA + CoA <=> Acetyl-CoA + Butanoyl-CoA  (cytoplasm)
   Genes: GFH09286.1 or GFH27624.1 or GFH06947.1
   KEGG R01177

26. 3-ketoacyl-CoA thiolase (ACACT13), EC 2.3.1.16, 2.3.1.9
   3-Oxodecanoyl-CoA + CoA <=> Acetyl-CoA + Octanoyl-CoA (n-C8:0CoA)  (cytoplasm)
   Genes: GFH09286.1 or GFH27624.1 or GFH06947.1
   KEGG R03778

27. Pyruvate dehydrogenase (PDH), EC 1.2.1.-, 1.2.1.104, 1.2.1.51, 1.2.4.1, 1.2.4.2, 1.2.4.4, 1.8.1.4, 2.3.1.12, 2.3.1.168, 2.3.1.61
   CoA + NAD+ + Pyruvate <=> Acetyl-CoA + CO2 + NADH  (cytoplasm)
   Genes: GFH27909.1 or GFH31532.1
   KEGG R00209

28. Maltose O-acetyltransferase (MALTATr), EC 2.3.1.79
   Acetyl-CoA + Maltose C12H22O11 <=> Acetyl-maltose + CoA  (cytoplasm)
   Genes: GFH06442.1

29. 2-isopropylmalate synthase (IPPS), EC 2.3.3.13
   3-Methyl-2-oxobutanoate + Acetyl-CoA + H2O => 3-Carboxy-3-hydroxy-4-methylpentanoate + CoA + H+  (cytoplasm)
   Genes: KAJ9522811.1

30. Acetyl-CoA C-acetyltransferase (ACACT1r), EC 2.3.1.9
   2 Acetyl-CoA => Acetoacetyl-CoA + CoA  (cytoplasm)
   Genes: KAJ9520193.1

31. 3-Hydroxybutanoyl-CoA:NADP+ oxidoreductase (HBCO_nadp), EC 1.1.1.157, 1.1.1.35
   Acetoacetyl-CoA + H+ + NADPH <=> (S)-3-Hydroxybutanoyl-CoA + NADP+  (cytoplasm)
   Genes: KAJ9515858.1

32. 3-Hydroxybutanoyl-CoA:NAD+ oxidoreductase (HBCO)
   (S)-3-Hydroxybutanoyl-CoA + NAD+ => Acetoacetyl-CoA + H+ + NADH  (cytoplasm)
   Genes: KAJ9506665.1

33. hydroxymethylglutaryl-coa synthase (MHGS), EC 2.3.3.10
   Acetoacetyl-CoA + Acetyl-CoA + H2O => CoA + Hydroxymethylglutaryl-CoA  (cytoplasm)
   Genes: KAJ9527158.1
   MetaNetX MNXR100660

34. 3-Hydroxybutanoyl-CoA hydro-lyase (HBCHL)
   (S)-3-Hydroxybutanoyl-CoA <=> Crotonoyl-CoA + H2O  (cytoplasm)
   Genes: KAJ9506665.1

35. amino-acid N-acetyltransferase (ACGS), EC 2.3.1.1
   Acetyl-CoA + L-Glutamate => N-Acetyl-L-glutamate + CoA + H+  (cytoplasm)
   Genes: KAJ9518855.1

36. acetylglutamate kinase (ACGK), EC 2.7.2.8
   N-Acetyl-L-glutamate + ATP => N-Acetyl-L-glutamyl 5-phosphate + ADP  (cytoplasm)
   Genes: KAJ9506461.1
   Rhea 14629; MetaNetX MNXR95256

37. N-acetyl-g-glutamyl-phosphate reductase (AGPR), EC 1.2.1.38
   N-Acetyl-L-glutamate 5-semialdehyde + NADP+ + Phosphate <=> N-Acetyl-L-glutamyl 5-phosphate + H+ + NADPH  (cytoplasm)
   Genes: GFH20982.1
   KEGG R03443

38. N-acetyl-gamma-glutamyl-phosphate reductase (AGPR_h), EC 1.2.1.38
   N-Acetyl-L-glutamyl 5-phosphate + H+ + NADPH => N-Acetyl-L-glutamate 5-semialdehyde + NADP+ + Phosphate  (cytoplasm)
   Genes: KAJ9531682.1

39. Fatty-acid--CoA ligase (octanoate) (FACOAL80), EC 6.2.1.1, 6.2.1.2, 6.2.1.3
   Octanoate (n-C8:0) + ATP + CoA <=> Diphosphate + Octanoyl-CoA (n-C8:0CoA) + AMP  (cytoplasm)
   Genes: GFH07281.1 or GFH30392.1

40. BNOCA, EC 1.2.1.10, 1.2.1.57
   Butanoyl-CoA + H+ + NADPH <=> Butanal + CoA + NADP+  (cytoplasm)
   Genes: GFH08145.1 or GFH23969.1 or GFH16522.1
   KEGG R01173

41. Alcohol dehydrogenase (butanol) (ALCD4), EC 1.1.1.-, 1.1.1.1, 1.1.1.2, 1.1.1.21
   Butanol + NAD+ <=> Butanal + H+ + NADH  (cytoplasm)
   Genes: GFH23969.1 or GFH16522.1 or GFH08145.1 or GFH16935.1
   KEGG R03544

42. Alcohol dehydrogenase (butanol) NADP depnedent (ALCD4y), EC 1.1.1.-, 1.1.1.1, 1.1.1.188, 1.1.1.2, 1.1.1.21
   Butanol + NADP+ <=> Butanal + H+ + NADPH  (cytoplasm)
   Genes: GFH23969.1 or GFH16522.1 or GFH08145.1 or GFH16935.1
   KEGG R03545

43. Aldehyde dehydrogenase (butanal, NAD) (ALDD4), EC 1.2.1.19, 1.2.1.24, 1.2.1.3, 1.2.1.5
   Butanal + H2O + NAD+ <=> Butyrate (n-C4:0) + 2 H+ + NADH  (cytoplasm)
   Genes: GFH23969.1 or GFH16522.1 or GFH08145.1

44. butanol synthase (BTS), EC 1.1.1, 1.1.1.-
   Butanal + H+ + NADH => 1-Butanol + NAD+  (cytoplasm)
   Genes: KAJ9526487.1
   Rhea 33199; MetaNetX MNXR95728

45. butanol synthase (NADPH) (BTS_nadph), EC 1.1.1, 1.1.1.-, 1.1.1.1
   Butanal + H+ + NADPH => 1-Butanol + NADP+  (cytoplasm)
   Genes: KAJ9526487.1
   MetaNetX MNXR95729

46. Glycerol-3-phosphate: acyl-coa acyltransferase C14:0 (G3PAT140_c), EC 2.3.1.15
   Glycerol 3-phosphate + Tetradecanoyl-CoA (n-C14:0CoA) <=> 1-tetradecanoyl-sn-glycerol 3-phosphate + CoA  (cytoplasm)
   Genes: GFH09054.1

47. Glycerol-3-phosphate acyltransferase (C14:0) (G3PAT140), EC 2.3.1.15
   Glycerol 3-phosphate + Myristoyl-ACP (n-C14:0ACP) <=> 1-tetradecanoyl-sn-glycerol 3-phosphate + Acyl carrier protein  (cytoplasm)
   Genes: GFH09054.1

48. Glycerol-3-phosphate acyltransferase (C16:1) (G3PAT161), EC 2.3.1.15
   Glycerol 3-phosphate + Cis-hexadec-9-enoyl-[acyl-carrier protein] (n-C16:1) <=> 1-hexadec-9-enoyl-sn-glycerol 3-phosphate + Acyl carrier protein  (cytoplasm)
   Genes: GFH09054.1

49. Glycerol-3-phosphate acyltransferase (C12:0) (G3PAT120), EC 2.3.1.15
   Dodecanoyl-ACP (n-C12:0ACP) + Glycerol 3-phosphate <=> 1-dodecanoyl-sn-glycerol 3-phosphate + Acyl carrier protein  (cytoplasm)
   Genes: GFH09054.1

50. Glycerol-3-phosphate acyltransferase (C14:1) (G3PAT141), EC 2.3.1.15
   Glycerol 3-phosphate + Cis-tetradec-7-enoyl-[acyl-carrier protein] (n-C14:1) <=> 1-tetradec-7-enoyl-sn-glycerol 3-phosphate + Acyl carrier protein  (cytoplasm)
   Genes: GFH09054.1

51. Fatty-acid-CoA thioesterase (tetradecanoate) (FACOAE140), EC 3.1.2.2, 3.1.2.20, 3.1.2.22
   H2O + Tetradecanoyl-CoA (n-C14:0CoA) <=> CoA + H+ + Tetradecanoate (n-C14:0)  (cytoplasm)
   Genes: GFH14231.1

52. 2-Oxogluterate dehydrogenase (AKGDH), EC 1.2.1.105, 1.2.1.52, 1.2.4.2, 1.2.4.4, 1.8.1.4, 2.3.1.168, 2.3.1.61
   2-Oxoglutarate + CoA + NAD+ <=> CO2 + NADH + Succinyl-CoA  (cytoplasm)
   Genes: GFH27909.1 or GFH31532.1
   KEGG R08549

53. Aldehyde dehydrogenase  formaldehyde  NAD (ALDD1), EC 1.2.1.19, 1.2.1.3, 1.2.1.46, 1.2.1.5
   Formaldehyde + H2O + NAD+ <=> Formate + 2 H+ + NADH  (cytoplasm)
   Genes: GFH23969.1 or GFH16522.1 or GFH08145.1
   KEGG R00604

54. 2-Oxobutanoate formate lyase (OBTFL), EC 2.3.1.-, 2.3.1.54
   2-Oxobutanoate + CoA <=> Formate + Propanoyl-CoA  (cytoplasm)
   Genes: GFH24260.1 or GFH09471.1
   KEGG R06987

55. lanosterol,NADPH:oxygen oxidoreductase (14-methyl cleaving) (LNS14DM)
   Lanosterol + 2 H+ + 3 NADPH + 3 O2 <=> 4,4-Dimethyl-5alpha-cholesta-8,14,24-trien-3beta-ol + Formate + 4 H2O + 3 NADP+  (cytoplasm)
   Genes: KAJ9518461.1
   MetaNetX MNXR101115

56. 4,4-dimethyl-5alpha-cholesta-8,24-dien-3beta-ol:NADP+ D14-oxidoreductase (44MZYMOR)
   4,4-Dimethyl-5alpha-cholesta-8,14,24-trien-3beta-ol + H+ + NADPH <=> 4,4-dimethyl-5alpha-cholesta-8,24-dien-3beta-ol + NADP+  (cytoplasm)

57. 4,4-dimethyl-5alpha-cholesta-8,24-dien-3beta-ol monooxygenase (44MZYMMO)
   4,4-dimethyl-5alpha-cholesta-8,24-dien-3beta-ol + 2 H+ + 3 NADPH + 3 O2 <=> 4alpha-Methylzymosterol-4-carboxylate + 4 H2O + 3 NADP+  (cytoplasm)
   Genes: KAJ9520411.1
   MetaNetX MNXR94990

58. C 3 sterol dehydrogenase  4 methylzymosterol (C3STDH1), EC 1.1.1.170, 1.1.1.418, 5.3.3.1
   4alpha-Methylzymosterol-4-carboxylate + NAD+ <=> 3-Keto-4-methylzymosterol + CO2 + H+ + NADH  (cytoplasm)
   Genes: GFH14670.1

59. 4alpha-methylzymosterol reductase (4MZYMR)
   3-Keto-4-methylzymosterol + 2 H2O + NADP+ <=> 4alpha-Methylzymosterol + H+ + NADPH + O2  (cytoplasm)
   MetaNetX MNXR95040

60. Methylmalonate-semialdehyde dehydrogenase (propanol) (MMSAD2), EC 1.2.1.-, 1.2.1.10, 1.2.1.57, 1.2.1.87
   NAD+ + CoA + Propanal <=> Propanoyl-CoA + H+ + NADH  (cytoplasm)
   Genes: GFH08145.1 or GFH23969.1 or GFH16522.1
   KEGG R09097

61. Palmitoyl Coenzyme A Hydrolase (RE2649C), EC 2.3.1.226, 2.3.1.30, 2.3.3.13, 3.1.2.17, 3.1.2.18, 3.1.2.2, 3.1.2.20, 3.1.2.23
   H2O + Propanoyl-CoA <=> H+ + CoA + Propionate (n-C3:0)  (cytoplasm)
   Genes: GFH22048.1

62. Aldehyde dehydrogenase (propanal, NADP) (ALDD3y), EC 1.1.1.1, 1.2.1.19, 1.2.1.26, 1.2.1.3, 1.2.1.4, 1.2.1.5, 1.5.1.6
   H2O + NADP+ + Propanal <=> 2 H+ + NADPH + Propionate (n-C3:0)  (cytoplasm)
   Genes: GFH23969.1 or GFH16522.1 or GFH08145.1

63. Aldehyde dehydrogenase  propanal  NAD (ALDD3), EC 1.2.1.19, 1.2.1.22, 1.2.1.24, 1.2.1.26, 1.2.1.3, 1.2.1.31, 1.2.1.36, 1.2.1.4, 1.2.1.48, 1.2.1.5, 1.2.1.88
   H2O + NAD+ + Propanal <=> 2 H+ + NADH + Propionate (n-C3:0)  (cytoplasm)
   Genes: GFH23969.1 or GFH16522.1 or GFH08145.1

64. Propanoate:CoA ligase (AMP-forming), cytosol (PPACOAL)
   ATP + CoA + Propionate (n-C3:0) => AMP + Propanoyl-CoA + Diphosphate  (cytoplasm)
   Genes: KAJ9519883.1

65. propanoyl-CoA transport, mitochondria (PPCOAtm)
   Propanoyl-CoA [cytoplasm] <=> Propanoyl-CoA [mitochondrion]
   MetaNetX MNXR103102

66. propionyladenylate:CoA propionyltransferase (PACPT)
   Propionyladenylate + CoA <=> AMP + H+ + Propanoyl-CoA  (mitochondrion)
   Genes: KAJ9520487.1
   MetaNetX MNXR102319

67. PANO, EC 1.2.1.19, 1.2.1.22, 1.2.1.23, 1.2.1.3
   H2O + Methylglyoxal + NAD+ <=> 2 H+ + NADH + Pyruvate  (cytoplasm)
   Genes: GFH23969.1 or GFH16522.1 or GFH08145.1
   KEGG R00203

68. Cysteine Desulfhydrase (CYSDS), EC 4.1.99.1, 4.4.1.1, 4.4.1.11, 4.4.1.13, 4.4.1.28, 4.4.1.3, 4.4.1.8
   L-Cysteine + H2O <=> Hydrogen sulfide + Ammonium + Pyruvate  (cytoplasm)
   Genes: GFH13171.1
   KEGG R00782

69. L-cysteine (CYS), EC 4.2.1.22, 4.4.1.1
   Hydrogen sulfide + L-Serine <=> L-Cysteine + H2O  (cytoplasm)
   Genes: GFH13171.1
   KEGG R00891

70. Cystathionine g lyase (CYSTGL), EC 4.4.1.1
   L-Cystathionine + H2O <=> 2-Oxobutanoate + L-Cysteine + Ammonium  (cytoplasm)
   Genes: GFH13171.1
   KEGG R01001

71. Selenomethionine methanethiol-lyase (deaminating) (SEMETHL_c), EC 4.4.1.1, 4.4.1.11
   H2O + Selenomethionine <=> 2-Oxobutanoate + Methaneselenol + Ammonium  (cytoplasm)
   Genes: GFH13171.1
   KEGG R04770

72. Homoserine deaminase (HSDA), EC 4.4.1.1
   L-Homoserine <=> 2-Oxobutanoate + Ammonium  (cytoplasm)
   Genes: GFH13171.1

73. Selanocystathionine g-lyase (SELCYSTGL), EC 4.4.1.1
   Selenocystathionine + H2O <=> 2-Oxobutanoate + Selenocysteine + Ammonium  (cytoplasm)
   Genes: GFH13171.1
   KEGG R04930

74. O-Acetylhomoserine succinate-lyase (adding cysteine), cytosol (ACHMSSELCYSL), EC 2.5.1.48
   O-Acetyl-L-homoserine + Selenocysteine => Acetate + Selenocystathionine  (cytoplasm)
   Genes: KAJ9505311.1
   MetaNetX MNXR95265

75. Aldehyde dehydrogenase (acetaldehyde, NADP) (ALDD2y), EC 1.2.1.-, 1.2.1.19, 1.2.1.26, 1.2.1.3, 1.2.1.4, 1.2.1.5, 1.2.1.88
   Acetaldehyde + H2O + NADP+ <=> Acetate + 2 H+ + NADPH  (cytoplasm)
   Genes: GFH23969.1 or GFH16522.1 or GFH08145.1
   KEGG R00711

76. O3-Acetyl-L-serine acetate-lyase (adding hydrogen sulfide) (ACSERHS), EC 2.5.1.47, 2.5.1.49, 4.2.99.8
   O-Acetyl-L-serine + Reduced thioredoxin + Thiosulfate <=> Acetate + L-Cysteine + Sulfite + Oxidized thioredoxin  (cytoplasm)
   Genes: GFH17036.1 or GFH25973.1

77. acetyl-CoA synthetase (ACS), EC 6.2.1.1
   Acetate + ATP + CoA => Acetyl-CoA + AMP + Diphosphate  (cytoplasm)
   Genes: GFH07281.1 or GFH30392.1
   Rhea 23176; MetaNetX MNXR95413

78. Alanyl aminopeptidase (cys-gly) (AMPTASECG), EC 3.4.11.1, 3.4.11.2, 3.4.11.23, 3.4.13.-, 3.4.13.18
   Cys Gly + H2O <=> L-Cysteine + Glycine  (cytoplasm)
   Genes: GFH26675.1
   KEGG R00899

79. CYST_II, EC 2.5.1.47, 2.5.1.65
   Hydrogen sulfide + O-Phospho-L-serine <=> L-Cysteine + Phosphate  (cytoplasm)
   Genes: GFH17036.1 or GFH25973.1
   KEGG R07274

80. NADPH:CoA-glutathione oxidoreductase EC:1.8.1.9 (r0027), EC 1.8.1.10
   2 L-Cysteine + NADP+ <=> L Cystine + H+ + NADPH  (cytoplasm)
   Genes: GFH08998.1

81. Hydrolysis of glycylycine for uptake (GLYGLYCNc), EC 3.4.11.1
   Glycylglycine C4H8N2O3 + H2O <=> 2 Glycine  (cytoplasm)
   Genes: GFH26675.1

82. Hydrolysis of leucylglycine (LEUGLYHYc), EC 3.4.11.1, 3.4.11.23
   H2O + Leucylglycine <=> Glycine + L-Leucine  (cytoplasm)
   Genes: GFH26675.1

83. Hydrolysis of Glycylleucine in the small intestine for cellular uptake (GLYLEUHYDROc), EC 3.4.11.1, 3.4.11.2
   Glycylleucine + H2O <=> Glycine + L-Leucine  (cytoplasm)
   Genes: GFH26675.1

84. L-allo-Threonine Aldolase (THRA2), EC 2.1.2.1, 4.1.2.48, 4.1.2.49, 4.1.2.5
   L-Allo-threonine <=> Acetaldehyde + Glycine  (cytoplasm)
   Genes: GFH09620.1
   KEGG R06171

85. Alcohol dehydrogenase  reverse rxn  acetaldehyde   ethanol (ALCD2ir), EC 1.1.1.1, 1.1.1.184, 1.1.1.244, 1.1.1.284, 1.1.1.71
   Acetaldehyde + H+ + NADH <=> Ethanol + NAD+  (cytoplasm)
   Genes: GFH23969.1 or GFH16522.1 or GFH08145.1
   KEGG R00754

86. ALCDkt, EC 1.1.1.1, 1.1.2.8, 1.1.99.8
   Ethanol + Pyrroloquinoline-quinone <=> Acetaldehyde + Reduced pyrroloquinoline-quinone  (cytoplasm)
   Genes: GFH23969.1 or GFH16522.1 or GFH08145.1

87. Neutral amino acid transporter (gly), mitochondrial (GLYNA1tm)
   Glycine [cytoplasm] + Sodium [cytoplasm] <=> Glycine [mitochondrion] + Sodium [mitochondrion]
   Genes: KAJ9522608.1
   MetaNetX MNXR100351

88. Glycine cleavage complex  lipoamide   mitochondrial (GCC2am), EC 1.4.4.2
   Glycine + H+ + Lipoamide <=> S aminomethyldihydrolipoamide C9H21N2OS2 + CO2  (mitochondrion)
   Genes: GFH21914.1

89. serine--glyoxylate aminotransferase (SGAT), EC 2.6.1.45
   Glyoxylate + L-Serine <=> Hydroxypyruvate + Glycine  (mitochondrion)
   Genes: KAJ9506335.1
   Rhea 19125; MetaNetX MNXR104361

90. glycine---tRNA ligase, mitochondria (GLYTLm), EC 6.1.1.14
   tRNA(Gly) + ATP + Glycine => Glycyl-tRNA(Gly) + AMP + H+ + Diphosphate  (mitochondrion)
   Genes: KAJ9517915.1
   MetaNetX MNXR100365

91. Neutral amino acid transporter (gly), chloroplast (GLYNA1th)
   Glycine [cytoplasm] + Sodium [cytoplasm] <=> Glycine [chloroplast] + Sodium [chloroplast]
   MetaNetX MNXR100351

92. glutathione synthase (GTHS), EC 6.3.2.3
   gamma-L-Glutamyl-L-cysteine + ATP + Glycine => ADP + Reduced glutathione + 2 H+ + Phosphate  (chloroplast)
   Genes: KAJ9512241.1
   Rhea 13557; MetaNetX MNXR100450

93. glycine---tRNA ligase (GLYTL)
   tRNA(Gly) + ATP + Glycine => Glycyl-tRNA(Gly) + AMP + Diphosphate  (cytoplasm)
   Genes: KAJ9511815.1

94. Hydrolysis of Leucylleucine in the small intestine for cellular uptake (LEULEULAPc), EC 3.4.11.1
   H2O + Leucylleucine <=> 2 L-Leucine  (cytoplasm)
   Genes: GFH26675.1

95. leucine---tRNA ligase (LEUTL)
   tRNA(Leu) + ATP + L-Leucine => AMP + L-Leucyl-tRNA(Leu) + Diphosphate  (cytoplasm)
   Genes: KAJ9505029.1

96. branched-chain-amino-acid transaminase, glutamate forming (BCTA_glu)
   2-Oxoglutarate + L-Leucine <=> 4-Methyl-2-oxopentanoate + L-Glutamate  (cytoplasm)
   Genes: KAJ9525110.1

97. Methionine transaminase (ARAT), EC 2.6.1.5, 2.6.1.57, 2.6.1.88
   4-Methylthio-2-oxobutanoate + L-Glutamate <=> 2-Oxoglutarate + H+ + L-Methionine  (cytoplasm)
   Genes: GFH08911.1
   KEGG R07396

98. Succinyldiaminopimelate transaminase (SDPTA), EC 2.6.1.17
   2-Oxoglutarate + N-Succinyl-LL-2,6-diaminoheptanedioate <=> L-Glutamate + N-Succinyl-2-L-amino-6-oxoheptanedioate  (cytoplasm)
   Genes: GFH08911.1
   KEGG R04475

99. Carbamoyl-phosphate synthase (glutamine-hydrolysing) (CBPS), EC 6.3.4.16, 6.3.5.5
   2 ATP + L-Glutamine + H2O + Bicarbonate <=> 2 ADP + Carbamoyl phosphate + L-Glutamate + 2 H+ + Phosphate  (cytoplasm)
   Genes: GFH24000.1
   KEGG R00575

100. Imidazole-glycerol-3-phosphate synthase (IG3PS), EC 2.4.2.-, 4.1.3.-, 4.3.2.10
   L-Glutamine + 5-[(5-phospho-1-deoxyribulos-1-ylamino)methylideneamino]-1-(5-phosphoribosyl)imidazole-4-carboxamide <=> 5-Amino-1-(5-Phospho-D-ribosyl)imidazole-4-carboxamide + D-erythro-1-(Imidazol-4-yl)glycerol 3-phosphate + L-Glutamate + H+  (cytoplasm)
   Genes: GFH10707.1
   KEGG R04558

101. Adenylosuccinate lyase (ADSL2r), EC 4.3.2.2
   (S)-2-[5-Amino-1-(5-phospho-D-ribosyl)imidazole-4-carboxamido]succinate <=> 5-Amino-1-(5-Phospho-D-ribosyl)imidazole-4-carboxamide + Fumarate  (cytoplasm)
   Genes: GFH09619.1 or GFH15246.1
   KEGG R04559

102. FRD, EC 1.3.5.1, 1.3.99.1
   Fumarate + FADH2 <=> Succinate + FAD  (cytoplasm)
   Genes: GFH30277.1
   KEGG R00408

103. Methylisocitrate lyase (MCITL2), EC 4.1.3.1, 4.1.3.30
   Methylisocitrate <=> Pyruvate + Succinate  (cytoplasm)
   Genes: GFH29209.1
   KEGG R00409

104. Oxaloacetate decarboxylase (OAADC), EC 1.1.1.38, 1.1.1.40, 4.1.1.112, 4.1.1.3, 4.1.1.32, 4.1.2.52, 4.1.3.16, 4.1.3.17, 4.1.3.39, 4.4.1.1
   H+ + Oxaloacetate <=> CO2 + Pyruvate  (cytoplasm)
   Genes: GFH13171.1
   KEGG R00217

105. serine---pyruvate transaminase (SPTA)
   Pyruvate + L-Serine <=> L-Alanine + Hydroxypyruvate  (cytoplasm)
   Genes: KAJ9506335.1

106. Neutral amino acid transporter (ala-L), glyoxysomal (ALANA1tx)
   L-Alanine [cytoplasm] + Sodium [cytoplasm] <=> L-Alanine [glyoxysome] + Sodium [glyoxysome]
   Genes: KAJ9523204.1 or KAJ9522608.1 or KAJ9515957.1 or KAJ9521884.1 or KAJ9526617.1 or KAJ9530705.1 or KAJ9530885.1
   Rhea 29283; MetaNetX MNXR95692

107. alanine---glyoxylate aminotransferase, glyoxysome (AGTix), EC 2.6.1.44
   L-Alanine + Glyoxylate => Glycine + Pyruvate  (glyoxysome)
   Genes: KAJ9510182.1

108. Acetyl-CoA:glycine C-acetyltransferase (GLYATx), EC 2.3.1.29, 2.3.1.37
   Acetyl-CoA + Glycine <=> L-2-Amino-3-oxobutanoic acid + CoA + H+  (glyoxysome)
   Genes: KAJ9534537.1
   Rhea 20736; MetaNetX MNXR100313

109. glycine:oxygen oxidoreductase, D-amino-acid oxidase (gorCv)
   Glycine + H2O + O2 => Glyoxylate + Hydrogen peroxide + Ammonium  (glyoxysome)

110. Neutral amino acid transporter (ala-L), mitochondrial (ALANA1tm)
   L-Alanine [cytoplasm] + Sodium [cytoplasm] <=> L-Alanine [mitochondrion] + Sodium [mitochondrion]
   Genes: KAJ9522608.1
   Rhea 29283; MetaNetX MNXR95692

111. alanine---glyoxylate aminotransferase (AGTim), EC 2.6.1.44
   L-Alanine + Glyoxylate => Glycine + Pyruvate  (mitochondrion)
   Genes: KAJ9509820.1

112. pyruvate:pyruvate acetaldehydetransferase (decarboxylating), mitochondria (PPATDm)
   H+ + 2 Pyruvate => (S)-2-Acetolactate + CO2  (mitochondrion)
   Genes: KAJ9520184.1

113. 2-Acetolactate pyruvate-lyase (carboxylating), mitochondria (APLm), EC 2.2.1.6
   2-(alpha-Hydroxyethyl)thiamine diphosphate + Pyruvate => (S)-2-Acetolactate + Thiamine diphosphate  (mitochondrion)
   Genes: KAJ9505178.1
   Rhea 24805; MetaNetX MNXR95883

114. pyruvate carboxy-lyase (acetaldehyde-forming) (PYRDC), EC 4.1.1.1
   H+ + Pyruvate => Acetaldehyde + CO2  (mitochondrion)
   Genes: KAJ9505178.1
   Rhea 45484; MetaNetX MNXR103379

115. aldehyde dehydrogenase (acetaldehyde, NAD), mitochondrial (ALDDHm)
   Acetaldehyde + H2O + NAD+ => Acetate + 2 H+ + NADH  (mitochondrion)
   Genes: KAJ9530239.1

116. Fumarate reductase (FRD7), EC 1.3.5.1, 1.3.99.1
   Fumarate + Ubiquinol-8 <=> Ubiquinone-8 + Succinate  (cytoplasm)
   Genes: GFH30277.1

117. Succinate/fumarate antiporter, mitochondrial (SUCFUMtmr)
   Fumarate [mitochondrion] + Succinate [cytoplasm] <=> Fumarate [cytoplasm] + Succinate [mitochondrion]
   Genes: KAJ9525174.1

118. Succinyl-CoA ligase (GDP-forming) (SUCOAS1m), EC 6.2.1.4
   GTP + Succinate + CoA <=> GDP + Succinyl-CoA + Phosphate  (mitochondrion)
   Genes: GFH31143.1
   KEGG R00432

119. 2-oxoglutarate dehydrogenase E2 component (AKGDHe2r), EC 2.3.1.61
   CoA + H+ + S-Succinyldihydrolipoamide <=> Dihydrolipoamide + Succinyl-CoA  (mitochondrion)
   Genes: GFH12489.1

120. pyruvate dehydrogenase (dihydrolipoamide acetyltransferase) (PDHe2r), EC 2.3.1.12, 2.3.1.168
   S-Acetyldihydrolipoamide + CoA <=> Acetyl-CoA + Dihydrolipoamide  (mitochondrion)
   Genes: KAJ9510045.1
   MetaNetX MNXR102430

121. acetyl-CoA C-acyltransferase (C6:0) (ACACT2m), EC 2.3.1.16, 2.3.1.9
   Acetyl-CoA + Butanoyl-CoA => 3-Oxohexanoyl-CoA + CoA  (mitochondrion)
   Genes: KAJ9520193.1
   Rhea 31111; MetaNetX MNXR95196

122. 3-hydroxyacyl-CoA dehydrogenase (C6:0) (HACD2m), EC 1.1.1.211, 1.1.1.35
   3-Oxohexanoyl-CoA + H+ + NADH <=> (S)-3-Hydroxyhexanoyl-CoA + NAD+  (mitochondrion)
   Genes: KAJ9506665.1
   Rhea 31143; MetaNetX MNXR100543

123. enoyl-CoA hydratase (C6:0) (ECOAH2m), EC 4.2.1.17, 4.2.1.74
   (S)-3-Hydroxyhexanoyl-CoA <=> H2O + Trans-Hex-2-enoyl-CoA  (mitochondrion)
   Genes: KAJ9506665.1
   Rhea 30547; MetaNetX MNXR97886

124. Isomerization (C6:1), Mitochondrial (FAOXC61m), EC 5.3.3.8
   3-Hexenoyl Coenzyme A <=> Trans-Hex-2-enoyl-CoA  (mitochondrion)
   Genes: GFH25123.1

125. trans-2-enoyl-CoA reductase (NADPH) (C6:0) (ACOAR2m), EC 1.3.1.8
   H+ + Trans-Hex-2-enoyl-CoA + NADPH => Hexanoyl-CoA (n-C6:0CoA) + NADP+  (mitochondrion)
   Genes: KAJ9518824.1
   MetaNetX MNXR95370

126. acetyl-CoA C-acyltransferase (C8:0) (ACACT3m), EC 2.3.1.9
   Acetyl-CoA + Hexanoyl-CoA (n-C6:0CoA) => 3-Oxooctanoyl-CoA + CoA  (mitochondrion)
   Genes: KAJ9520193.1
   MetaNetX MNXR95197

127. 3-hydroxyacyl-CoA dehydrogenase (C8:0) (HACD3m), EC 1.1.1.211, 1.1.1.35
   3-Oxooctanoyl-CoA + H+ + NADH <=> (S)-3-Hydroxyoctanoyl-CoA + NAD+  (mitochondrion)
   Genes: KAJ9506665.1
   Rhea 31195; MetaNetX MNXR100544

128. enoyl-CoA hydratase (C8:0) (ECOAH3m), EC 4.2.1.17, 4.2.1.74
   (S)-3-Hydroxyoctanoyl-CoA <=> H2O + trans-Oct-2-enoyl-CoA  (mitochondrion)
   Genes: KAJ9506665.1
   Rhea 31199; MetaNetX MNXR97888

129. trans-2-enoyl-CoA reductase (NADPH) (C8:0) (ACOAR3m), EC 1.3.1.38, 1.3.1.8
   trans-Oct-2-enoyl-CoA + H+ + NADPH => Octanoyl-CoA (n-C8:0CoA) + NADP+  (mitochondrion)
   Genes: KAJ9518824.1
   Rhea 44952; MetaNetX MNXR95371

130. acetyl-CoA C-acyltransferase (C10:0) (ACACT4m), EC 2.3.1.16, 2.3.1.9
   Acetyl-CoA + Octanoyl-CoA (n-C8:0CoA) => 3-Oxodecanoyl-CoA + CoA  (mitochondrion)
   Genes: KAJ9520193.1
   Rhea 31087; MetaNetX MNXR95198

131. 3-hydroxyacyl-CoA dehydrogenase (C10:0) (HACD4m), EC 1.1.1.211, 1.1.1.35
   3-Oxodecanoyl-CoA + H+ + NADH <=> (S)-3-Hydroxydecanoyl-CoA + NAD+  (mitochondrion)
   Genes: KAJ9506665.1
   Rhea 31187; MetaNetX MNXR100545

132. enoyl-CoA hydratase (C10:0) (ECOAH4m), EC 4.2.1.17, 4.2.1.74
   (S)-3-Hydroxydecanoyl-CoA <=> trans-Dec-2-enoyl-CoA + H2O  (mitochondrion)
   Genes: KAJ9506665.1
   Rhea 31191; MetaNetX MNXR97889

133. trans-2-enoyl-CoA reductase (NADPH) (C10:0) (ACOAR4m), EC 1.3.1.8
   trans-Dec-2-enoyl-CoA + H+ + NADPH => Decanoyl-CoA (n-C10:0CoA) + NADP+  (mitochondrion)
   Genes: KAJ9518824.1
   MetaNetX MNXR95372

134. acetyl-CoA C-acyltransferase (C12:0) (ACACT5m), EC 2.3.1.9
   Decanoyl-CoA (n-C10:0CoA) + Acetyl-CoA => 3-Oxododecanoyl-CoA + CoA  (mitochondrion)
   Genes: KAJ9520193.1
   MetaNetX MNXR95199

135. 3-hydroxyacyl-CoA dehydrogenase (C12:0) (HACD5m), EC 1.1.1.211, 1.1.1.35
   3-Oxododecanoyl-CoA + H+ + NADH <=> (S)-3-Hydroxydodecanoyl-CoA + NAD+  (mitochondrion)
   Genes: KAJ9506665.1
   Rhea 31179; MetaNetX MNXR100546

136. enoyl-CoA hydratase (C12:0) (ECOAH5m), EC 4.2.1.17, 4.2.1.74
   (S)-3-Hydroxydodecanoyl-CoA <=> Trans-Dodec-2-enoyl-CoA + H2O  (mitochondrion)
   Genes: KAJ9506665.1
   Rhea 31075; MetaNetX MNXR97890

137. Dodecenoyl-Coenzyme A delta isomerase (DCIm), EC 5.3.3.8
   Trans-Dodec-2-enoyl-CoA <=> 3-dodecenoyl CoA  (mitochondrion)
   Genes: GFH25123.1
   KEGG R04100

138. trans-2-enoyl-CoA reductase (NADPH) (C12:0) (ACOAR5m), EC 1.3.1.38, 1.3.1.8
   Trans-Dodec-2-enoyl-CoA + H+ + NADPH => Dodecanoyl-CoA (n-C12:0CoA) + NADP+  (mitochondrion)
   Genes: KAJ9518824.1
   Rhea 44964; MetaNetX MNXR95373

139. acetyl-CoA C-acyltransferase (C14:0) (ACACT6m), EC 2.3.1.16, 2.3.1.9
   Acetyl-CoA + Dodecanoyl-CoA (n-C12:0CoA) => 3-Oxotetradecanoyl-CoA + CoA  (mitochondrion)
   Genes: KAJ9520193.1
   Rhea 31091; MetaNetX MNXR95201

140. 3-hydroxyacyl-CoA dehydrogenase (C14:0) (HACD6m), EC 1.1.1.211, 1.1.1.35
   3-Oxotetradecanoyl-CoA + H+ + NADH <=> (S)-3-Hydroxytetradecanoyl-CoA + NAD+  (mitochondrion)
   Genes: KAJ9506665.1
   Rhea 31167; MetaNetX MNXR100547

141. enoyl-CoA hydratase (C14:0) (ECOAH6m), EC 4.2.1.17, 4.2.1.74
   (S)-3-Hydroxytetradecanoyl-CoA <=> trans-Tetradec-2-enoyl-CoA + H2O  (mitochondrion)
   Genes: KAJ9506665.1
   Rhea 31171; MetaNetX MNXR97891

142. trans-2-enoyl-CoA reductase (NADPH) (C14:0) (ACOAR6m), EC 1.3.1.38, 1.3.1.8
   H+ + NADPH + trans-Tetradec-2-enoyl-CoA => NADP+ + Tetradecanoyl-CoA (n-C14:0CoA)  (mitochondrion)
   Genes: KAJ9518824.1
   Rhea 44968; MetaNetX MNXR95374

143. acetyl-CoA C-acyltransferase (C16:0) (ACACT7m), EC 2.3.1.155, 2.3.1.16, 2.3.1.9
   Tetradecanoyl-CoA (n-C14:0CoA) + Acetyl-CoA => 3-Oxohexadecanoyl-CoA + CoA  (mitochondrion)
   Genes: KAJ9520193.1
   Rhea 18161; MetaNetX MNXR95203

144. 3-hydroxyacyl-CoA dehydrogenase (C16:0) (HACD7m), EC 1.1.1.211, 1.1.1.35
   3-Oxohexadecanoyl-CoA + H+ + NADH <=> (S)-3-Hydroxyhexadecanoyl-CoA + NAD+  (mitochondrion)
   Genes: KAJ9506665.1
   Rhea 31159; MetaNetX MNXR100548

145. enoyl-CoA hydratase (C16:0) (ECOAH7m), EC 4.2.1.17, 4.2.1.74
   (S)-3-Hydroxyhexadecanoyl-CoA <=> trans-Hexadec-2-enoyl-CoA + H2O  (mitochondrion)
   Genes: KAJ9506665.1
   Rhea 31163; MetaNetX MNXR97892

146. trans-2-enoyl-CoA reductase (NADPH) (C16:0) (ACOAR7m), EC 1.3.1.38, 1.3.1.8
   H+ + trans-Hexadec-2-enoyl-CoA + NADPH => NADP+ + Palmitoyl-CoA (n-C16:0CoA)  (mitochondrion)
   Genes: KAJ9518824.1
   Rhea 36143; MetaNetX MNXR95375

147. Succinate dehydrogenase  ubiquinone 6   mitochondrial (SUCD2_u6m), EC 1.3.5.1
   Ubiquinone 6 C39H58O4 + Succinate <=> Fumarate + Ubiquinol 6  (mitochondrion)
   Genes: GFH30277.1

148. Succinate-Q oxidoreductase Complex II (SDH_m), EC 1.3.5.1
   Fumarate + Ubiquinol-9 <=> Ubiquinone-9 + Succinate  (mitochondrion)
   Genes: GFH30277.1

149. Succinate:Ubiquinone Oxidoreductase (r0509), EC 1.3.5.1
   Ubiquinone-10 + Succinate <=> Ubiquinol-10 + Fumarate  (mitochondrion)
   Genes: GFH30277.1

150. succinyl-CoA ligase (ADP-forming) (SUCLm), EC 6.2.1.5
   ATP + CoA + H+ + Succinate => ADP + Phosphate + Succinyl-CoA  (mitochondrion)
   Genes: GFH20776.1 or GFH31143.1
   Rhea 17661; MetaNetX MNXR104635

151. succinate dehydrogenase Complex II (SUCDHm)
   FAD + Succinate => FADH2 + Fumarate  (mitochondrion)
   Genes: KAJ9514766.1

152. Glutamyl-tRNA(Gln) amidotransferase (GLNTRAT), EC 6.3.5.7
   L-Glutamyl-tRNA(Gln) + H2O + L-Glutamine + ATP <=> L-Glutamate + Phosphate + H+ + L-Glutaminyl-tRNA(Gln) + ADP  (cytoplasm)
   Genes: GFH11579.1

153. L-Phenylalanine:2-oxoglutarate aminotransferase (POAT)
   L-Glutamate + Phenylpyruvate <=> 2-Oxoglutarate + L-Phenylalanine  (cytoplasm)
   Genes: KAJ9529467.1

154. Ketoglutarate semialdehyde dehydrogenase (DOPDH), EC 1.2.1.26, 1.2.1.3
   2 5 Dioxopentanoate C5H5O4 + H2O + NADP+ <=> 2-Oxoglutarate + 2 H+ + NADPH  (cytoplasm)
   Genes: GFH23969.1 or GFH16522.1 or GFH08145.1
   KEGG R00264

155. Dicarboxylate/tricarboxylate carrier (mal:akg), mitochondrial (AKGMALtm)
   2-Oxoglutarate [mitochondrion] + L-Malate [cytoplasm] <=> 2-Oxoglutarate [cytoplasm] + L-Malate [mitochondrion]
   Genes: KAJ9532899.1

156. Dicarboxylate/tricarboxylate carrier (akg:icit), mitochondrial (AKGICITtm)
   2-Oxoglutarate [cytoplasm] + Isocitrate [mitochondrion] <=> Isocitrate [cytoplasm] + 2-Oxoglutarate [mitochondrion]
   Genes: KAJ9532899.1
   MetaNetX MNXR95658

157. aspartate aminotransferase, mitochondrial (ASPATm)
   2-Oxoglutarate + L-Aspartate <=> L-Glutamate + Oxaloacetate  (mitochondrion)
   Genes: KAJ9520359.1

158. tyrosine transaminase, mitochondria (TYRTAm)
   3-(4-Hydroxyphenyl)pyruvate + L-Glutamate => 2-Oxoglutarate + L-Tyrosine  (mitochondrion)
   Genes: KAJ9508781.1

159. aspartate aminotransferase, glutamate forming, mitochondria (AATGm), EC 2.6.1.1
   3-Sulfino-L-alanine + 2-Oxoglutarate => 3-Sulfinopyruvate + L-Glutamate  (mitochondrion)
   Genes: KAJ9519856.1 or KAJ9507169.1
   MetaNetX MNXR94980

160. aspartate aminotransferase, cysteate forming, mitochondria (LCYSTATm), EC 2.6.1.1
   L-Cysteate + 2-Oxoglutarate <=> 3-Sulfopyruvate + L-Glutamate  (mitochondrion)
   Genes: KAJ9520359.1

161. L-Cysteine:2-oxoglutarate aminotransferase (CYSTAm), EC 2.6.1.1, 2.6.1.3
   L-Cysteine + 2-Oxoglutarate <=> Mercaptopyruvate + L-Glutamate  (mitochondrion)
   Genes: KAJ9520359.1
   Rhea 17441; MetaNetX MNXR96990

162. 10-Formyltetrahydrofolate:L-glutamate ligase (ADP-forming) (10FTHFGLULLm), EC 6.3.2.17
   10-Formyltetrahydrofolate + ATP + L-Glutamate => 10-Formyltetrahydrofolyl L-glutamate + ADP + Phosphate  (mitochondrion)
   Genes: KAJ9524027.1
   MetaNetX MNXR137935

163. L-Phenylalanine:2-oxoglutarate aminotransferase, mitochondria (PHETA1m), EC 2.6.1.1, 2.6.1.5, 2.6.1.57
   Phenylpyruvate + L-Glutamate <=> 2-Oxoglutarate + L-Phenylalanine  (mitochondrion)
   Genes: KAJ9508781.1

164. Dicarboxylate/tricarboxylate carrier (akg:cit), mitochondrial (AKGCITtm)
   2-Oxoglutarate [cytoplasm] + Citrate [mitochondrion] <=> 2-Oxoglutarate [mitochondrion] + Citrate [cytoplasm]
   Genes: KAJ9532899.1
   MetaNetX MNXR95654

165. Dicarboxylate/tricarboxylate carrier (oaa:akg), mitochondrial (OAAAKGtm)
   2-Oxoglutarate [mitochondrion] + Oxaloacetate [cytoplasm] => 2-Oxoglutarate [cytoplasm] + Oxaloacetate [mitochondrion]
   Genes: KAJ9525174.1
   MetaNetX MNXR102095

166. L-2-aminoadipate:2-oxoglutarate aminotransferase (aoaCv)
   2oxad + L-Glutamate <=> 2amad-L + 2-Oxoglutarate  (cytoplasm)
   Genes: KAJ9525826.1

167. L-2-Aminoadipate-6-semialdehyde:NADP+ 6-oxidoreductase (asorpCv)
   2 H+ + NADH + 2amad-L => H2O + NAD+ + 2am6sa  (cytoplasm)
   Genes: KAJ9524279.1

168. L-2-Aminoadipate-6-semialdehyde:NADP+ 6-oxidoreductase (asorCv)
   2 H+ + NADPH + 2amad-L => H2O + NADP+ + 2am6sa  (cytoplasm)
   Genes: KAJ9524279.1

169. 4-aminobutyrate aminotransferase (4abamtCv)
   2-Oxoglutarate + beta-Alanine => L-Glutamate + Malonate semialdehyde  (cytoplasm)
   Genes: KAJ9511367.1

170. branched-chain-amino-acid transaminase (ILETA2)
   (S)-3-Methyl-2-oxopentanoate + L-Glutamate <=> 2-Oxoglutarate + L-Isoleucine  (cytoplasm)
   Genes: KAJ9525110.1

171. branched-chain-amino-acid transaminase, valine forming (BCTA_val)
   2-Oxoglutarate + L-Valine => 3-Methyl-2-oxobutanoate + L-Glutamate  (cytoplasm)
   Genes: KAJ9525110.1

172. 2-oxoisovalerate dehydrogenase (acylating; 3-methyl-2-oxobutanoate) (OIVD2), EC 1.2.1.25, 1.2.4.4, 1.8.1.4, 2.3.1.168, 2.7.11.4
   3-Methyl-2-oxobutanoate + CoA + NAD+ <=> CO2 + Isobutyryl-CoA + NADH  (cytoplasm)
   Genes: GFH27909.1 or GFH31532.1
   KEGG R01210

173. 7,8-dihydropteroate:L-glutamate ligase (ADP-forming) (DHFS), EC 6.3.2.12, 6.3.2.17
   ATP + Dihydropteroate + L-Glutamate => ADP + 7,8-Dihydrofolate + H+ + Phosphate  (cytoplasm)
   Genes: KAJ9510738.1
   Rhea 23584; MetaNetX MNXR140043

174. Dihydrofolate reductase (NAD+) (DHFR2i), EC 1.5.1.3
   7,8-Dihydrofolate + H+ + NADH => NAD+ + 5,6,7,8-Tetrahydrofolate  (cytoplasm)
   Genes: KAJ9506791.1
   MetaNetX MNXR97402

175. 5,10-Methylenetetrahydrofolate:dUMP C-methyltransferase (MDUMT)
   dUMP + 5,10-Methylenetetrahydrofolate <=> 7,8-Dihydrofolate + dTMP  (cytoplasm)
   Genes: KAJ9506791.1

176. Dihydrofolate reductase (NADP+) (DHFRi)
   7,8-Dihydrofolate + H+ + NADPH => NADP+ + 5,6,7,8-Tetrahydrofolate  (cytoplasm)
   Genes: KAJ9506791.1

177. 5'-nucleotidase (dTMP) (NTD5), EC 3.1.3.-, 3.1.3.31, 3.1.3.35, 3.1.3.5, 3.1.3.89
   dTMP + H2O <=> Phosphate + Thymidine  (cytoplasm)
   Genes: GFH30977.1 or GFH13480.1
   KEGG R01569

178. ATP:thymidine 5'-phosphotransferase (TMDK1), EC 2.7.1.145, 2.7.1.21
   ATP + Thymidine => ADP + dTMP + H+  (cytoplasm)
   Genes: KAJ9510803.1
   Rhea 19129; MetaNetX MNXR104885

179. ATP:dTMP phosphotransferase (ATDTM)
   ATP + dTMP => ADP + dTDP  (cytoplasm)
   Genes: KAJ9534617.1

180. Nucleoside-diphosphate kinase (ATP:dTDP) (NDPK4), EC 2.7.4.6
   ATP + dTDP <=> ADP + dTTP  (cytoplasm)
   Genes: GFH24044.1 or GFH28391.1 or GFH15879.1
   KEGG R02093

181. dTTP nucleotidohydrolase (NTP9), EC 3.6.1.39, 3.6.1.5
   dTTP + H2O => dTDP + H+ + Phosphate  (cytoplasm)
   Genes: KAJ9508713.1

182. ATP:dTDP phosphotransferase (ATDTD)
   ATP + dTDP => ADP + dTTP  (cytoplasm)
   Genes: KAJ9530601.1

183. dTTP:cytidine 5'-phosphotransferase (DTTGY), EC 2.7.1.48
   Cytidine + dTTP => CMP + dTDP + H+  (cytoplasm)
   Genes: KAJ9534763.1
   MetaNetX MNXR97808

184. dTDP phosphohydrolase (DTPH), EC 3.6.1, 3.6.1.5
   dTDP + H2O => dTMP + H+ + Phosphate  (cytoplasm)
   Genes: KAJ9508713.1
   MetaNetX MNXR97807

185. dTTP:uridine 5'-phosphotransferase (DTTUP), EC 2.7.1.48
   dTTP + Uridine => dTDP + H+ + UMP  (cytoplasm)
   Genes: KAJ9534763.1
   MetaNetX MNXR97811

186. CMP deaminase (CMPDAi), EC 3.5.4.12
   CMP + H+ + H2O <=> Ammonium + UMP  (cytoplasm)
   Genes: GFH10379.1

187. UMP kinase (UMPK), EC 2.7.4.14, 2.7.4.22, 2.7.4.4
   ATP + UMP => ADP + UDP  (cytoplasm)
   Genes: GFH26671.1
   Rhea 24400; MetaNetX MNXR105118

188. UMP transport viafacilitated diffusion, chloroplast (UMPth)
   UMP [cytoplasm] <=> H+ [chloroplast] + UMP [chloroplast]
   Rhea 27926; MetaNetX MNXR105127

189. arginine decarboxylase (ARGDC), EC 4.1.1.19
   L-Glutamate + H+ => 4-Aminobutanoate + CO2  (cytoplasm)
   Genes: KAJ9519564.1

190. 10-Formyltetrahydrofolate:L-glutamate ligase (ADP-forming) (10FTHFGLULL), EC 6.3.2.17
   10-Formyltetrahydrofolate + ATP + L-Glutamate => 10-Formyltetrahydrofolyl L-glutamate + ADP + Phosphate  (cytoplasm)
   Genes: KAJ9510738.1
   MetaNetX MNXR137935

191. Amino acid transporter (glu-L), mitochondrial (GLUt2m)
   L-Glutamate [cytoplasm] + H+ [cytoplasm] <=> L-Glutamate [mitochondrion] + H+ [mitochondrion]
   Genes: KAJ9522608.1

192. aspartate aminotransferase, cysteine forming (CYSATm), EC 2.6.1.1, 2.6.1.3
   L-Glutamate + Mercaptopyruvate => 2-Oxoglutarate + L-Cysteine  (mitochondrion)
   Genes: KAJ9520359.1
   Rhea 17441; MetaNetX MNXR96990